One subsystem of Path2Models BMID000000141299, a genome-scale metabolic model of Mycoplasma putrefaciens (strain ATCC 15718 / NCTC 10155 / C30 KS-1 / KS-1): 14 reactions and 14 genes.
The model assigns no subsystems; reactions are grouped by the KEGG pathway of their KEGG reaction, so a group may be only a fragment of its pathway. Arrows are two-way because the pipeline did not curate directions.

1. D-fructose-1,6-bisphosphate D-glyceraldehyde-3-phosphate-lyase (glycerone-phosphate-forming), EC 4.1.2.13
   D-fructofuranose 1,6-bisphosphate(4-) ⇌ D-glyceraldehyde 3-phosphate + glycerone phosphate  (intracellular)
   Genes: MPUT_0683 or MetaCyc_GJUK_683_MONOMER

2. D-glyceraldehyde-3-phosphate aldose-ketose-isomerase, EC 5.3.1.1
   glycerone phosphate ⇌ D-glyceraldehyde 3-phosphate  (intracellular)
   Genes: MPUT_0600 or MetaCyc_GJUK_600_MONOMER

3. D-Fructose 1-phosphate D-glyceraldehyde-3-phosphate-lyase, EC 4.1.2.13
   D-glyceraldehyde + glycerone phosphate ⇌ D-fructofuranose 1-phosphate(2-)  (intracellular)
   Genes: MPUT_0683 or MetaCyc_GJUK_683_MONOMER

4. Protein-N(pai)-phosphohistidine:sugar N(pai)-phosphotransferase, EC 2.7.1.69
   2 H(+) + Protein histidine + D-fructofuranose 1-phosphate(2-) ⇌ beta-D-fructofuranose + Protein N(pi)-phospho-L-histidine  (intracellular)
   Genes: MPUT_0007 or MPUT_0541

5. ATP:D-fructose 1-phosphotransferase, EC 2.7.1.3
   H(+) + ADP + D-fructofuranose 1-phosphate(2-) ⇌ beta-D-fructofuranose + ATP  (intracellular)
   Genes: MPUT_0007 or MPUT_0541

6. ATP:D-fructose-1-phosphate 6-phosphotransferase, EC 2.7.1.56
   H(+) + D-fructofuranose 1,6-bisphosphate(4-) + ADP ⇌ ATP + D-fructofuranose 1-phosphate(2-)  (intracellular)
   Genes: MPUT_0008 or MetaCyc_GJUK_8_MONOMER

7. ATP:D-fructose-6-phosphate 1-phosphotransferase, EC 2.7.1.11
   H(+) + D-fructofuranose 1,6-bisphosphate(4-) + ADP ⇌ ATP + beta-D-fructofuranose 6-phosphate(2-)  (intracellular)
   Genes: MPUT_0568 or MetaCyc_GJUK_568_MONOMER

8. D-Mannitol-1-phosphate:NAD+ 5-oxidoreductase, EC 1.1.1.140, 1.1.1.17
   H(+) + NADH(2-) + beta-D-fructofuranose 6-phosphate(2-) ⇌ NAD(+) + D-sorbitol-6-phosphate  (intracellular)
   Genes: MPUT_0504

9. D-mannose-6-phosphate aldose-ketose-isomerase, EC 5.3.1.8
   beta-D-fructofuranose 6-phosphate(2-) ⇌ D-mannopyranose 6-phosphate(2-)  (intracellular)
   Genes: MPUT_0258 or MetaCyc_GJUK_258_MONOMER

10. D-mannose 6-phosphate 1,6-phosphomutase, EC 5.4.2.8
   alpha-D-mannose 1-phosphate(2-) ⇌ D-mannopyranose 6-phosphate(2-)  (intracellular)
   Genes: MetaCyc_GJUK_122_MONOMER

11. D-Fructose-1,6-bisphosphate 1-phosphohydrolase, EC 3.1.3.11
   H2O + D-fructofuranose 1,6-bisphosphate(4-) ⇌ beta-D-fructofuranose 6-phosphate(2-) + phosphate  (intracellular)
   Genes: MPUT_0568

12. diphosphate:D-fructose-6-phosphate 1-phosphotransferase, EC 2.7.1.90
   H(+) + D-fructofuranose 1,6-bisphosphate(4-) + phosphate ⇌ diphosphate(3-) + beta-D-fructofuranose 6-phosphate(2-)  (intracellular)
   Genes: MPUT_0568

13. GTP:alpha-D-mannose-1-phosphate guanylyltransferase, EC 2.7.7.13
   H(+) + GTP + alpha-D-mannose 1-phosphate(2-) ⇌ diphosphate(3-) + GDP-alpha-D-mannose  (intracellular)

14. R02438
   L-rhamnofuranose ⇌ L-rhamnopyranose  (intracellular)

Genes: MPUT_0683, MetaCyc_GJUK_683_MONOMER, MPUT_0600, MetaCyc_GJUK_600_MONOMER, MPUT_0568, MetaCyc_GJUK_568_MONOMER, MPUT_0007, MPUT_0541, MPUT_0504, MPUT_0258, MetaCyc_GJUK_258_MONOMER, MPUT_0008, MetaCyc_GJUK_8_MONOMER, MetaCyc_GJUK_122_MONOMER

Subsystem: Fructose and mannose metabolism